AGORA2 Escherichia coli 536: Starch and sucrose metabolism
Organism: Escherichia coli 536
26 reactions and 27 genes.

reaction | equation | compartment | EC | gene rule | PMID
BGLA: 1,4-beta-D-Glucan glucohydrolase | cellobiose + H2O → 2 D-glucose | cytosol | 3.2.1.21 | WP_000871488.1 | -
MADGBG: beta-glucosidase (methyl-alpha-D-glucoside) | H2O + alpha-Methyl-D-glucoside ⇌ D-glucose + methanol | cytosol | 3.2.1.21 | WP_000871488.1 | -
MBDGBG: beta-glucosidase | H2O + beta-Methylglucoside ⇌ D-glucose + methanol | cytosol | 3.2.1.21 | WP_000871488.1 | -
MLTP4: Maltose phosphorylase | Maltose + phosphate ⇌ beta D-Glucose 1-phosphate + D-glucose | cytosol | 2.4.1.8 | ECP_RS06960 and ECP_RS06960 | -
TREGLUDR2: alpha,alpha-Trehalose:orthophosphate beta-D-glucosyltransferase | phosphate + Trehalose ⇌ beta D-Glucose 1-phosphate + D-glucose | cytosol | 2.4.1.64 | ECP_RS06960 and ECP_RS06960 | -
CELLBK: beta-glucoside kinase, cellobiose kinase | ATP + cellobiose → 6-Phospho-beta-D-glucosyl-(1,4)-D-glucose + ADP + H+ | cytosol | - | WP_001116595.1 or ECP_RS05580 | -
GLCS1: glycogen synthase (ADPGlc) | ADP alpha-D-glucoside(2-) → ADP + Glycogen + H+ | cytosol | 2.4.1.21 | ECP_RS17960 | -
GLCP: glycogen phosphorylase | Glycogen + phosphate → D-Glucose 1-phosphate | cytosol | - | (WP_000081889.1 or ECP_RS17860) or (ECP_RS17955 or WP_000993444.1) | -
G16BPSi: 3 phospho D glyceroyl phosphate alpha D glucose 1 phosphate 6 phosphotransferase | 3-Phospho-D-glyceroyl phosphate + D-Glucose 1-phosphate → 3-Phospho-D-glycerate + Alpha-D-Glucose 1,6-bisphosphate | cytosol | - | ECP_RS21000 | -
G1PPTi: D Glucose 1 phosphate D glucose 1 phosphate 6 phosphotransferase irreversible | 2 D-Glucose 1-phosphate + H+ → Alpha-D-Glucose 1,6-bisphosphate + D-glucose | cytosol | - | WP_001297976.1 | -
MLTP1: Maltodextrin phosphorylase (maltopentaose) | maltopentaose + phosphate ⇌ D-Glucose 1-phosphate + Maltotetraose | cytosol | 2.4.1.1 | WP_000081889.1 or ECP_RS17860 | -
MLTP2: Maltodextrin phosphorylase (maltohexaose) | Maltohexaose + phosphate ⇌ D-Glucose 1-phosphate + maltopentaose | cytosol | 2.4.1.1 | WP_000081889.1 or ECP_RS17860 | -
MLTP3: Maltodextrin phosphorylase (maltoheptaose) | maltoheptaose + phosphate ⇌ D-Glucose 1-phosphate + Maltohexaose | cytosol | 2.4.1.1 | ECP_RS17860 or WP_000081889.1 | -
AMALT4: Amylomaltase (maltohexaose) | Maltose + Maltohexaose → D-glucose + maltoheptaose | cytosol | 2.4.1.25 | ECP_RS17855 | -
AMALT3: Amylomaltase (maltopentaose) | Maltose + maltopentaose → D-glucose + Maltohexaose | cytosol | 2.4.1.25 | ECP_RS17855 | -
AMALT2: Amylomaltase (maltotetraose) | Maltose + Maltotetraose → D-glucose + maltopentaose | cytosol | 2.4.1.25 | ECP_RS17855 | -
MALT6PH: maltose-6-phosphate hydrolase | H2O + Maltose 6-phosphate → D-Glucose 6-phosphate + D-glucose | cytosol | 3.2.1.122 | - | -
TRE6PS: alpha,alpha-trehalose-phosphate synthase (UDP-forming) | D-Glucose 6-phosphate + UDPglucose → H+ + alpha,alpha-Trehalose 6-phosphate + UDP | cytosol | 2.4.1.15 | ECP_RS09420 | -
TRE6PH: trehalose-6-phosphate hydrolase | H2O + alpha,alpha-Trehalose 6-phosphate → D-Glucose 6-phosphate + D-glucose | cytosol | 3.2.1.93 | ECP_RS22860 | -
TRE6PP: trehalose-phosphatase | H2O + alpha,alpha-Trehalose 6-phosphate → phosphate + Trehalose | cytosol | 3.1.3.12 | ECP_RS09425 | -
MTI: maltose trehalose isomerase | Trehalose ⇌ Maltose | cytosol | 5.4.99.16 | ECP_RS14860 | -
AMALT1: Amylomaltase (maltotriose) | Maltose + maltotriose → D-glucose + Maltotetraose | cytosol | 2.4.1.25 | ECP_RS17855 | -
MALT: Alpha-Glucosidase | H2O + Maltose → 2 D-glucose | cytosol | 3.2.1.20 | WP_000695441.1 or ECP_RS02310 | -
MALTATr: maltose O-acetyltransferase | Acetyl-CoA + Maltose ⇌ Acetyl-maltose + CoA | cytosol | 2.3.1.79 | ECP_RS02590 or WP_000102541.1 | -
TREH: Alpha, Alpha-Trehalase | H2O + Trehalose → 2 D-glucose | cytosol | 3.2.1.28 | (WP_000841746.1 or ECP_RS06320 or WP_000934214.1) or ECP_RS18440 or (ECP_RS07965 or WP_000945896.1) | -
UDPGP: UDPglucose Pyrophosphohydrolase | H2O + UDPglucose → D-Glucose 1-phosphate + 2 H+ + UMP | cytosol | 3.6.1.45, 3.6.1.8, 3.6.1.9 | ECP_RS02700 | -

Genes: ECP_RS17855, WP_000871488.1, WP_001116595.1, ECP_RS05580, ECP_RS21000, WP_001297976.1, WP_000081889.1, ECP_RS17860, ECP_RS17955, WP_000993444.1, ECP_RS17960, WP_000695441.1, ECP_RS02310, ECP_RS02590, WP_000102541.1, ECP_RS06960, ECP_RS14860, ECP_RS22860, ECP_RS09425, ECP_RS09420, WP_000841746.1, ECP_RS06320, WP_000934214.1, ECP_RS18440, ECP_RS07965, WP_000945896.1, ECP_RS02700